SRR9220650.asm1 (Gibbons-Lab/2021_microbiome_course_data): Transport, extracellular
Organism: an organism or community that the file does not name
67 reactions and 78 genes.
The model file names no subsystems; reactions are grouped by the subsystem or pathway that their identifiers have in BiGG, VMH, KEGG or MetaCyc, so a group may be only a fragment of its pathway.

1. 4 aminobutyrate reversible transport in via proton symport
   4-Aminobutanoate [extracellular space] + H+ [extracellular space] → 4-Aminobutanoate [cytosol] + H+ [cytosol]
   Genes: k141_113_311

2. Acetaldehyde reversible transport
   Acetaldehyde [extracellular space] ⇌ Acetaldehyde [cytosol]
   Genes: none (spontaneous)

3. N-acetyl-D-mannosamine transport via PTS
   N-Acetyl-D-mannosamine [extracellular space] + Phosphoenolpyruvate [cytosol] → N-Acetyl-D-mannosamine 6-phosphate [cytosol] + Pyruvate [cytosol]
   Genes: k141_111_34 or k141_79_168

4. Acetate transporter
   Acetate [extracellular space] → Acetate [cytosol]
   Genes: k141_146_91

5. 2 oxoglutarate reversible transport via symport
   2-Oxoglutarate [extracellular space] + H+ [extracellular space] → 2-Oxoglutarate [cytosol] + H+ [cytosol]
   Genes: k141_28_194 or k141_48_233 or k141_79_315

6. L alanine reversible transport via proton symport
   L-Alanine [extracellular space] + H+ [extracellular space] → L-Alanine [cytosol] + H+ [cytosol]
   Genes: k141_137_39 or k141_141_77 or k141_146_88

7. Alanine-Sodium symporter
   L-Alanine [extracellular space] + Sodium [extracellular space] → L-Alanine [cytosol] + Sodium [cytosol]
   Genes: k141_105_15 or k141_137_39 or k141_146_88

8. L arganine reversible transport via proton symport
   L-Arginine [extracellular space] + H+ [extracellular space] → L-Arginine [cytosol] + H+ [cytosol]
   Genes: k141_105_15 or k141_141_77 or k141_142_65

9. ARGtiDF
   L-Arginine [extracellular space] ⇌ L-Arginine [cytosol]
   Genes: k141_105_15

10. Benzoate transport (diffusion)
   Benzoate [extracellular space] ⇌ Benzoate [cytosol]
   Genes: none (spontaneous)

11. Choline transport via proton symport
   Choline [extracellular space] + H+ [extracellular space] → Choline [cytosol] + H+ [cytosol]
   Genes: k141_105_170 or k141_111_50 or k141_146_121

12. CO2 transporter via diffusion
   CO2 [extracellular space] ⇌ CO2 [cytosol]
   Genes: k141_77_1 (can also be spontaneous)

13. L cysteine reversible transport via proton symport
   L-Cysteine [extracellular space] + H+ [extracellular space] → L-Cysteine [cytosol] + H+ [cytosol]
   Genes: k141_142_231

14. Cytidine transport in via sodium symport
   Cytidine [extracellular space] + Sodium [extracellular space] → Cytidine [cytosol] + Sodium [cytosol]
   Genes: k141_141_70 or k141_79_151

15. Deoxyadenosine transport in via proton symport
   Deoxyadenosine [extracellular space] + H+ [extracellular space] → Deoxyadenosine [cytosol] + H+ [cytosol]
   Genes: k141_141_70 or k141_79_151

16. Deoxycytidine transport in via proton symport
   Deoxycytidine [extracellular space] + H+ [extracellular space] → Deoxycytidine [cytosol] + H+ [cytosol]
   Genes: k141_141_70 or k141_79_151

17. Deoxyguanosine transport in via proton symport
   Deoxyguanosine [extracellular space] + H+ [extracellular space] → Deoxyguanosine [cytosol] + H+ [cytosol]
   Genes: k141_79_151

18. Deoxyinosine transport in via proton symport
   Deoxyinosine [extracellular space] + H+ [extracellular space] → Deoxyinosine [cytosol] + H+ [cytosol]
   Genes: k141_79_151

19. Deoxyribose transport via ABC system
   ATP [cytosol] + Deoxyribose [extracellular space] + H2O [cytosol] → ADP [cytosol] + Deoxyribose [cytosol] + H+ [cytosol] + Phosphate [cytosol]
   Genes: k141_18_213 or (k141_18_213 and k141_18_214 and k141_18_215 and k141_18_216)

20. Deoxyuridine transport in via proton symport
   Deoxyuridine [extracellular space] + H+ [extracellular space] → Deoxyuridine [cytosol] + H+ [cytosol]
   Genes: k141_141_70 or k141_79_151

21. D lactate transport via proton symport
   H+ [extracellular space] + D-Lactate [extracellular space] → H+ [cytosol] + D-Lactate [cytosol]
   Genes: k141_143_35

22. Ethanolamine transport via diffusion  extracellular
   Ethanolamine [extracellular space] ⇌ Ethanolamine [cytosol]
   Genes: k141_79_192

23. Iron  II  transport
   Fe2+ [extracellular space] → Fe2+ [cytosol]
   Genes: k141_107_52 or k141_46_56 or k141_64_117 or k141_64_12

24. Transport of N-Formimidoyl-L-Glutamate
   N-Formimidoyl-L-glutamate [cytosol] ⇌ N-Formimidoyl-L-glutamate [extracellular space]

25. Formate transport via diffusion
   Formate [cytosol] → Formate [extracellular space]
   Genes: k141_77_34

26. Fructose transport via PEP:Pyr PTS (f6p generating)
   D-Fructose [extracellular space] + Phosphoenolpyruvate [cytosol] → D-Fructose 6-phosphate [cytosol] + Pyruvate [cytosol]
   Genes: k141_111_40 or k141_141_67 or (k141_141_67 and k141_28_130) or (k141_142_314 and k141_28_132) or (k141_46_20 and k141_46_21) or (k141_142_314 and k141_152_130 and k141_28_133) or (k141_142_314 and k141_152_131 and k141_28_132) or (k141_142_312 and k141_142_314 and k141_152_131 and k141_28_132)

27. Fumarate transport via proton symport (2 H)
   Fumarate [extracellular space] + 2 H+ [extracellular space] → Fumarate [cytosol] + 2 H+ [cytosol]
   Genes: k141_37_12

28. D-glucose transport in via proton symport
   D-Glucose [extracellular space] + H+ [extracellular space] → D-Glucose [cytosol] + H+ [cytosol]
   Genes: k141_113_175 or k141_18_149

29. L glutamine reversible transport via proton symport
   L-Glutamine [extracellular space] + H+ [extracellular space] → L-Glutamine [cytosol] + H+ [cytosol]
   Genes: k141_141_77

30. Glyceraldehyde facilitated diffusion
   D-Glyceraldehyde [extracellular space] ⇌ D-Glyceraldehyde [cytosol]
   Genes: k141_46_44 or k141_77_1

31. Glycolate transport via proton symport, reversible
   Glycolate [extracellular space] + H+ [extracellular space] → Glycolate [cytosol] + H+ [cytosol]
   Genes: k141_143_35 or k141_18_64

32. Glycerol transport via channel
   Glycerol [cytosol] ⇌ Glycerol [extracellular space]
   Genes: k141_46_44 or k141_77_1

33. Glycine reversible transport via proton symport
   Glycine [extracellular space] + H+ [extracellular space] → Glycine [cytosol] + H+ [cytosol]
   Genes: k141_107_71 or k141_137_39 or k141_141_77 or k141_146_88

34. Glycine transport via sodium symport
   Glycine [extracellular space] + Sodium [extracellular space] → Glycine [cytosol] + Sodium [cytosol]
   Genes: k141_146_88

35. Guanine transport
   Guanine [extracellular space] ⇌ Guanine [cytosol]
   Genes: k141_105_31

36. Guanine reversible transport via proton symport
   Guanine [extracellular space] + H+ [extracellular space] → Guanine [cytosol] + H+ [cytosol]
   Genes: k141_18_134 or k141_18_179

37. H2O transport via diffusion
   H2O [extracellular space] ⇌ H2O [cytosol]
   Genes: k141_18_149 or k141_46_44 or k141_77_1 (can also be spontaneous)

38. Hypoxanthine reversible transport via proton symport
   H+ [extracellular space] + Hypoxanthine [extracellular space] → H+ [cytosol] + Hypoxanthine [cytosol]
   Genes: k141_18_134 or k141_18_179

39. L lysine reversible transport via proton symport
   H+ [extracellular space] + L-Lysine [extracellular space] → H+ [cytosol] + L-Lysine [cytosol]
   Genes: k141_141_77

40. LYStiDF
   L-Lysine [extracellular space] ⇌ L-Lysine [cytosol]
   Genes: k141_105_15 or k141_141_77

41. L lactate reversible transport via proton symport
   H+ [extracellular space] + L-Lactate [extracellular space] → H+ [cytosol] + L-Lactate [cytosol]
   Genes: k141_142_24 or k141_143_35 or k141_18_64

42. Maltotetraose transport via ABC system, EC 3.6.3
   ATP [cytosol] + H2O [cytosol] + Maltotetraose [extracellular space] → ADP [cytosol] + H+ [cytosol] + Maltotetraose [cytosol] + Phosphate [cytosol]
   Genes: k141_152_115 and k141_152_116 and k141_152_117

43. Maltose transport in via proton symport
   H+ [extracellular space] + Maltose [extracellular space] → H+ [cytosol] + Maltose [cytosol]
   Genes: k141_146_126

44. Malate transport via proton symport (2 H)
   2 H+ [extracellular space] + L-Malate [extracellular space] → 2 H+ [cytosol] + L-Malate [cytosol]
   Genes: k141_37_12

45. D mannose transport in via proton symport
   H+ [extracellular space] + D-Mannose [extracellular space] → H+ [cytosol] + D-Mannose [cytosol]
   Genes: k141_113_26 or k141_146_126

46. Sodium transport (uniport)
   Sodium [extracellular space] → Sodium [cytosol]
   Genes: k141_152_71 or k141_18_149

47. Sodium proton antiporter  HNA is 11
   H+ [extracellular space] + Sodium [cytosol] → H+ [cytosol] + Sodium [extracellular space]
   Genes: k141_105_26 or k141_146_100 or k141_146_37 or k141_152_71 or k141_79_43

48. Ammonia reversible transport
   Ammonium [extracellular space] ⇌ Ammonium [cytosol]
   Genes: k141_105_52 or k141_46_44

49. Nmntp
   H+ [extracellular space] + NMN [extracellular space] → H+ [cytosol] + NMN [cytosol]
   Genes: k141_48_214

50. Heme transport
   Protoheme [extracellular space] ⇌ Protoheme [cytosol]

51. Phosphate reversible transport via symport
   H+ [extracellular space] + Phosphate [extracellular space] → H+ [cytosol] + Phosphate [cytosol]
   Genes: k141_113_209 or k141_143_55

52. Pantothenate reversible transport via proton symport
   H+ [extracellular space] + (R)-Pantothenate [extracellular space] → H+ [cytosol] + (R)-Pantothenate [cytosol]
   Genes: k141_152_67

53. L proline reversible transport via proton symport
   H+ [extracellular space] + L-Proline [extracellular space] → H+ [cytosol] + L-Proline [cytosol]
   Genes: k141_105_101 or k141_152_17 or k141_28_14 or k141_37_7 or k141_46_92 or k141_77_186

54. Na+/Proline-L symporter
   Sodium [extracellular space] + L-Proline [extracellular space] → Sodium [cytosol] + L-Proline [cytosol]
   Genes: k141_77_186

55. Pyruvate transport in via proton symport
   H+ [extracellular space] + Pyruvate [extracellular space] → H+ [cytosol] + Pyruvate [cytosol]
   Genes: k141_46_92

56. Spermidine transport in via proton antiport
   H+ [extracellular space] + Spermidine [cytosol] → H+ [cytosol] + Spermidine [extracellular space]
   Genes: k141_77_608

57. Succinate transport via proton symport
   H+ [extracellular space] + Succinate [extracellular space] → H+ [cytosol] + Succinate [cytosol]
   Genes: k141_137_114 or k141_37_12 or k141_48_233

58. Thymidine transport in via sodium symport
   Sodium [extracellular space] + Thymidine [extracellular space] → Sodium [cytosol] + Thymidine [cytosol]
   Genes: k141_141_70 or k141_79_151

59. Thymine reversible transport via facilated diffusion
   Thymine [extracellular space] ⇌ Thymine [cytosol]
   Genes: k141_105_31

60. Uracil transport via facilated diffusion
   Uracil [extracellular space] ⇌ Uracil [cytosol]
   Genes: k141_105_31 or k141_79_227

61. Urea transport via facilitate diffusion
   Urea [extracellular space] ⇌ Urea [cytosol]
   Genes: k141_18_149 or k141_46_44 or k141_77_1

62. Uridine transport in via proton symport
   H+ [extracellular space] + Uridine [extracellular space] → H+ [cytosol] + Uridine [cytosol]
   Genes: k141_141_70 or k141_79_151

63. D xylose reversible transport
   D-Xylose [extracellular space] ⇌ D-Xylose [cytosol]
   Genes: k141_18_124 or (k141_142_312 and k141_142_314 and k141_28_125)

64. Major Facilitator(MFS) TCDB:2.A.1.44.1
   L-Homoserine [extracellular space] ⇌ L-Homoserine [cytosol]

65. Ornithine transport via diffusion
   Ornithine [extracellular space] ⇌ Ornithine [cytosol]
   Genes: k141_105_15

66. Putrescine/ornithine antiporter
   Ornithine [cytosol] + Putrescine [extracellular space] ⇌ Ornithine [extracellular space] + Putrescine [cytosol]
   Genes: k141_137_111

67. Orntithine reversible transport in via proton symport
   H+ [extracellular space] + Ornithine [extracellular space] → H+ [cytosol] + Ornithine [cytosol]
   Genes: k141_141_77

Genes: k141_113_311, k141_111_34, k141_79_168, k141_146_91, k141_28_194, k141_48_233, k141_79_315, k141_137_39, k141_141_77, k141_146_88, k141_105_15, k141_142_65, k141_105_170, k141_111_50, k141_146_121, k141_77_1, k141_142_231, k141_141_70, k141_79_151, k141_18_213, k141_18_214, k141_18_215, k141_18_216, k141_143_35, k141_79_192, k141_107_52, k141_46_56, k141_64_117, k141_64_12, k141_77_34, k141_111_40, k141_141_67, k141_28_130, k141_142_314, k141_28_132, k141_46_20, k141_46_21, k141_152_130, k141_28_133, k141_152_131, k141_142_312, k141_37_12, k141_113_175, k141_18_149, k141_46_44, k141_18_64, k141_107_71, k141_105_31, k141_18_134, k141_18_179, k141_142_24, k141_152_115, k141_152_116, k141_152_117, k141_146_126, k141_113_26, k141_152_71, k141_105_26, k141_146_100, k141_146_37, k141_79_43, k141_105_52, k141_48_214, k141_113_209, k141_143_55, k141_152_67, k141_105_101, k141_152_17, k141_28_14, k141_37_7, k141_46_92, k141_77_186, k141_137_111, k141_77_608, k141_137_114, k141_79_227, k141_18_124, k141_28_125